HOT1A3_annotate_genome_gapfill_model_SEED_model (wosnat/HOT1A3-model): Cysteine and methionine metabolism
Organism: an organism or community that the file does not name
17 reactions and 20 genes.
The model file names no subsystems; reactions are grouped by the subsystem or pathway that their identifiers have in BiGG, VMH, KEGG or MetaCyc, so a group may be only a fragment of its pathway.

1. acetyl CoA L serine O acetyltransferase (rxn00423_c0), EC 2.3.1.30
   Acetyl-CoA + L-Serine -> CoA + O-Acetyl-L-serine  (cytosol_0)
   Genes: ACZ81_RS00810 or ACZ81_RS13555

2. O3 acetyl L serine hydrogen sulfide 2 amino 2 carboxyethyltransferase (rxn00649_c0), EC 2.5.1.47, 2.5.1.65
   H2S + O-Acetyl-L-serine -> Acetate + L-Cysteine  (cytosol_0)
   Genes: ACZ81_RS10910

3. Glutathione L cystine oxidoreductase (rxn00826_c0), EC 1.8.4.4
   2 GSH + L-Cystine <-> 2 L-Cysteine + Oxidized glutathione  (cytosol_0)
   Genes: ACZ81_RS16280

4. Methylthioadenosine methylthioribohydrolase (rxn01021_c0), EC 3.2.2.16, 3.2.2.9
   H2O + 5-Methylthioadenosine <-> Adenine + 5-Methylthio-D-ribose  (cytosol_0)
   Genes: ACZ81_RS15365 or ACZ81_RS11780 or ACZ81_RS18800

5. S-Adenosyl-L-homocysteine homocysteinylribohydrolase (rxn00143_c0), EC 3.2.2.9
   H2O + S-Adenosyl-homocysteine <-> Adenine + S-Ribosylhomocysteine  (cytosol_0)
   Genes: ACZ81_RS18800 or ACZ81_RS15365 or ACZ81_RS11780

6. Acetyl-CoA:L-homoserine O-acetyltransferase (rxn01303_c0), EC 2.3.1.31
   Acetyl-CoA + L-Homoserine -> CoA + O-Acetyl-L-homoserine  (cytosol_0)
   Genes: ACZ81_RS07015

7. O acetyl L homoserine acetate lyase L homocysteine forming (rxn06078_c0)
   H2S2O3 + O-Acetyl-L-homoserine + trdrd -> Acetate + H+ + Sulfite + Homocysteine + trdox  (cytosol_0)
   Genes: ACZ81_RS15445 or ACZ81_RS11050

8. 3-Mercaptopyruvate:cyanide sulfurtransferase (rxn02229_c0), EC 2.8.1.2
   Sulfite + Mercaptopyruvate <-> Pyruvate + H2S2O3  (cytosol_0)
   Genes: ACZ81_RS06665

9. 3-sulfolactate bisulfite-lyase (rxn07449_c0), EC 4.4.1.24
   3-Sulfolactate <-> Pyruvate + Sulfite  (cytosol_0)
   Genes: ACZ81_RS14165 or ACZ81_RS05945

10. S-Adenosyl-L-methionine:L-homocysteine S-methyltransferase (rxn00452_c0), EC 2.1.1.10
   S-Adenosyl-L-methionine + Homocysteine -> S-Adenosyl-homocysteine + L-Methionine + H+  (cytosol_0)
   Genes: ACZ81_RS18645

11. S-Adenosyl-L-homocysteine hydrolase (rxn00141_c0), EC 3.3.1.1
   H2O + S-Adenosyl-homocysteine <-> Homocysteine + Adenosine  (cytosol_0)
   Genes: ACZ81_RS15875

12. 5 Methyltetrahydropteroyltri L glutamate L homocysteine S methyltransferase (rxn03052_c0), EC 2.1.1.14
   Homocysteine + 5-Methyltetrahydropteroyltri-L-glutamate <-> L-Methionine + Tetrahydropteroyltri-L-glutamate  (cytosol_0)
   Genes: ACZ81_RS11435

13. ATP L methionine S adenosyltransferase (rxn00126_c0), EC 2.5.1.6
   H2O + ATP + L-Methionine -> Phosphate + PPi + S-Adenosyl-L-methionine + H+  (cytosol_0)
   Genes: ACZ81_RS03930

14. 5-Methyltetrahydrofolate:L-homocysteine S-methyltransferase (rxn00693_c0), EC 2.1.1.13
   Homocysteine + 5-Methyltetrahydrofolate <-> L-Methionine + Tetrahydrofolate  (cytosol_0)
   Genes: ACZ81_RS05310 or ACZ81_RS05315

15. O acetyl L homoserine hydrogen sulfide S 3 amino 3 carboxypropyltransferase (rxn00952_c0), EC 2.5.1.49, 4.2.99.10
   H2S + O-Acetyl-L-homoserine -> Acetate + Homocysteine  (cytosol_0)
   Genes: ACZ81_RS15445 or ACZ81_RS11050

16. Succinyl-CoA:L-homoserine O-succinyltransferase (rxn01304_c0), EC 2.3.1.46
   Succinyl-CoA + L-Homoserine -> CoA + O-Succinyl-L-homoserine  (cytosol_0)
   Genes: ACZ81_RS05305

17. O4 succinyl L homoserine hydrogen sulfide S 3 amino 3 carboxypropyltransferase (rxn05957_c0), EC 2.5.1.-, 2.5.1.48
   H2S + O-Succinyl-L-homoserine -> Succinate + Homocysteine  (cytosol_0)
   Genes: ACZ81_RS11050 or ACZ81_RS15445

Genes: ACZ81_RS00810, ACZ81_RS13555, ACZ81_RS15365, ACZ81_RS11780, ACZ81_RS18800, ACZ81_RS18645, ACZ81_RS10910, ACZ81_RS11050, ACZ81_RS15445, ACZ81_RS11435, ACZ81_RS03930, ACZ81_RS06665, ACZ81_RS07015, ACZ81_RS14165, ACZ81_RS05945, ACZ81_RS16280, ACZ81_RS05310, ACZ81_RS05315, ACZ81_RS15875, ACZ81_RS05305